Pyruvate metabolism in Ligilactobacillus aviarius
Subsystem of Lactobacillus aviarius strain UMNLAv2 (Tjmoutinho/Lactobacillus), a genome-scale metabolic model of Ligilactobacillus aviarius. It holds 6 reactions and 6 genes.
The model file names no subsystems; reactions are grouped by the subsystem or pathway that their identifiers have in BiGG, VMH, KEGG or MetaCyc, so a group may be only a fragment of its pathway.

reaction | equation | compartment | EC | gene rule | PMID
(R)-Lactate:ferricytochrome-c 2-oxidoreductase | 2 Cytochrome c3+ + D-Lactate <=> Pyruvate + 2 H+ + 2 Cytochrome c2+ | cytosol | 1.1.2.4 | 1606__SBML_DOT4SBML_DOT__peg_._1136 or 1606__SBML_DOT4SBML_DOT__peg_._657 | -
(R)-Lactate:NAD+ oxidoreductase | NAD + D-Lactate <=> NADH + Pyruvate + H+ | cytosol | 1.1.1.28 | (1606__SBML_DOT4SBML_DOT__peg_._1136 or 1606__SBML_DOT4SBML_DOT__peg_._657) or (1606__SBML_DOT4SBML_DOT__peg_._1136 or 1606__SBML_DOT4SBML_DOT__peg_._657) | -
(S)-Lactate:ferricytochrome-c 2-oxidoreductase | 2 Cytochrome c3+ + L-Lactate <=> Pyruvate + 2 H+ + 2 Cytochrome c2+ | cytosol | 1.1.2.3 | 1606__SBML_DOT4SBML_DOT__peg_._1433 | -
oxaloacetate carboxy-lyase (pyruvate-forming) | Oxaloacetate + H+ => CO2 + Pyruvate | cytosol | 1.1.1.38, 1.1.1.40, 4.1.1.112 | 1606__SBML_DOT4SBML_DOT__peg_._511 | -
(S)-malate:NAD+ oxidoreductase (decarboxylating) | NAD + L-Malate => NADH + CO2 + Pyruvate | cytosol | 1.1.1.38, 1.1.1.39 | 1606__SBML_DOT4SBML_DOT__peg_._1043 | -
diphosphate:acetate phosphotransferase | PPi + Acetate <=> Phosphate + Acetylphosphate | cytosol | 2.7.2.12 | 1606__SBML_DOT4SBML_DOT__peg_._777 | -

Genes: 1606__SBML_DOT4SBML_DOT__peg_._1136, 1606__SBML_DOT4SBML_DOT__peg_._657, 1606__SBML_DOT4SBML_DOT__peg_._511, 1606__SBML_DOT4SBML_DOT__peg_._1433, 1606__SBML_DOT4SBML_DOT__peg_._1043, 1606__SBML_DOT4SBML_DOT__peg_._777